Stanieria-Cyanosphaera (paromita98/RECONSTRUCTION-OF-GENOME-SCALE-METABOLIC-MODEL): trehalose degradation VI (periplasmic)
Organism: Stanieria cyanosphaera
5 reactions and 1 gene.

1. alpha,alpha-Trehalose glucohydrolase, EC 3.2.1.28
   H2O + TRHL → 2 D-Glucose  (cytosol)
   Genes: NC_019748_1_3411681_3410338

2. D-glucose 1-epimerase, EC 5.1.3.3
   D-Glucose ⇌ beta-D-Glucose  (cytosol)

3. aldose-1-epimerase, EC 5.1.3.3
   beta D-Galactose ⇌ Galactose  (cytosol)

4. R06103, EC 3.2.1.28
   H2O + TRHL → 2 ALPHA-D-GLUCOSE  (cytosol)
   Genes: NC_019748_1_3411681_3410338

5. Trehalase, EC 3.2.1.28
   H2O + TRHL → 2 beta-D-Glucose  (cytosol)
   Genes: NC_019748_1_3411681_3410338